Butanoate metabolism - Methanosarcina barkeri 227
KEGG pathway mbar00650
Organism: Methanosarcina barkeri 227 (Prokaryotes > Archaea > Methanobacteriota > Methanosarcina)
The steps and any description are KEGG's general ones. This genome's genes are matched to them by orthology.
Class: Metabolism > Carbohydrate metabolism

GABA (gamma-Aminobutyrate) shunt (module M00027, complete in this genome):
(1) L-Glutamate => 4-Aminobutanoate. L-Glutamate <=> 4-Aminobutanoate + CO2 (R00261, EC 4.1.1.15). Catalysed by glutamate decarboxylase: MSBR2_1078.
(2) 4-Aminobutanoate <=> Succinate semialdehyde. 4-Aminobutanoate + 2-Oxoglutarate <=> Succinate semialdehyde + L-Glutamate (R01648, EC 2.6.1.19). Catalysed by 4-aminobutyrate aminotransferase: MSBR2_1173.
(3) Succinate semialdehyde => Succinate. Succinate semialdehyde + NAD+ + H2O <=> Succinate + NADH + H+ (R00713, EC 1.2.1.16). Catalysed by succinate-semialdehyde dehydrogenase / glutarate-semialdehyde dehydrogenase: MSBR2_2811, MSBR2_0729. Alternatively: Succinate semialdehyde + NADP+ + H2O <=> Succinate + NADPH + H+ (R00714, EC 1.2.1.16, 1.2.1.79). Catalysed by succinate-semialdehyde dehydrogenase / glutarate-semialdehyde dehydrogenase: MSBR2_2811, MSBR2_0729.

Further reactions:
- Acetyl-CoA <=> Acetoacetyl-CoA. 2 Acetyl-CoA <=> CoA + Acetoacetyl-CoA (R00238, EC 2.3.1.9). Catalysed by acetyl-CoA C-acetyltransferase: MSBR2_3075.
- Acetoacetyl-CoA + Acetyl-CoA => (S)-3-Hydroxy-3-methylglutaryl-CoA. (S)-3-Hydroxy-3-methylglutaryl-CoA + CoA <=> Acetyl-CoA + H2O + Acetoacetyl-CoA (R01978, EC 2.3.3.10). Catalysed by hydroxymethylglutaryl-CoA synthase: MSBR2_3076.
- Acetone <=> Propan-2-ol. Acetone + NADPH + H+ <=> Propan-2-ol + NADP+ (R01550, EC 1.1.1.80). Catalysed by isopropanol dehydrogenase (NADP+): MSBR2_0939.
- (R)-Malate <=> Pyruvate. (R)-Malate + NAD+ <=> Pyruvate + CO2 + NADH + H+ (R00215, EC 1.1.1.83). Catalysed by tartrate dehydrogenase/decarboxylase / D-malate dehydrogenase: MSBR2_2153.
- Pyruvate => (S)-2-Acetolactate. (S)-2-Acetolactate + CO2 <=> 2 Pyruvate (R00226, EC 2.2.1.6). Catalysed by acetolactate synthase I/II/III large subunit: MSBR2_2700, MSBR2_1757, MSBR2_0655, MSBR2_0187; acetolactate synthase I/III small subunit: MSBR2_2699.
- (S)-2-Acetolactate => (R)-Acetoin. (S)-2-Acetolactate <=> (R)-Acetoin + CO2 (R02948, EC 4.1.1.5). Catalysed by acetolactate decarboxylase: MSBR2_0928.
- Pyruvate => Acetyl-CoA. 2 Reduced ferredoxin + Acetyl-CoA + CO2 + 2 H+ <=> 2 Oxidized ferredoxin + Pyruvate + CoA (R01196, EC 1.2.7.1, 1.2.7.11). Catalysed by pyruvate ferredoxin oxidoreductase alpha subunit: MSBR2_3446; pyruvate ferredoxin oxidoreductase beta subunit: MSBR2_3447, MSBR2_0816; pyruvate ferredoxin oxidoreductase delta subunit: MSBR2_3445; pyruvate ferredoxin oxidoreductase gamma subunit: MSBR2_3444; 2-oxoglutarate/2-oxoacid ferredoxin oxidoreductase subunit alpha: MSBR2_0193; 2-oxoglutarate/2-oxoacid ferredoxin oxidoreductase subunit beta: MSBR2_0194.

Compounds on the reference map, across all species:
Pyruvate; Acetyl-CoA; L-Glutamate; 2-Oxoglutarate; Succinate; Succinyl-CoA; Fumarate; Methanol; Butanoyl-CoA; Acetoacetate; Acetone; Succinate semialdehyde; Butanoic acid; Acetoacetyl-CoA; 4-Aminobutanoate; (S)-3-Hydroxy-3-methylglutaryl-CoA; (R)-Malate; Diacetyl; (R)-Acetoin; Crotonoyl-CoA; 4-Hydroxybutanoic acid; (R)-3-Hydroxybutanoate; (S)-3-Hydroxybutanoyl-CoA; Maleic acid; Butanal; (S)-Acetoin; Propan-2-ol; Vinylacetyl-CoA; Glutaconyl-1-CoA; Butanoylphosphate; 2-Hydroxyglutarate; (R,R)-Butane-2,3-diol; (S,S)-Butane-2,3-diol; 2-Hydroxyglutaryl-CoA; (R)-3-Hydroxybutanoyl-CoA; (R)-3-((R)-3-Hydroxybutanoyloxy)butanoate; (S)-2-Acetolactate; 1-Butanol; Poly-beta-hydroxybutyrate; 3-Butynoate; 3-Butyn-1-al; 3-Butyn-1-ol; 4-Hydroxybutyryl-CoA; Methyl acetate; meso-2,3-Butanediol; Propane; Butane

Modules complete in this genome:
- GABA (gamma-Aminobutyrate) shunt (M00027)

Related pathways:
- Glycolysis / Gluconeogenesis; Citrate cycle (TCA cycle); Alanine, aspartate and glutamate metabolism; Arginine and proline metabolism; Pyruvate metabolism; Vitamin B6 metabolism
